# Lysine degradation - Salmonella enterica subsp. enterica serovar Gallinarum/pullorum CDC1983-67
KEGG pathway sega00310
Organism: Salmonella enterica subsp. enterica serovar Gallinarum/pullorum CDC1983-67 (Prokaryotes > Bacteria > Enterobacteria > Salmonella)
Genes are placed on KEGG's reference pathway by orthology. The organism may not use every step.
Class: Metabolism > Amino acid metabolism

## Lysine degradation, bacteria, L-lysine => succinate (module M00956, partly present)
1) L-Lysine => Cadaverine. L-Lysine <=> Cadaverine + CO2 (R00462, EC 4.1.1.18). Catalysed by lysine decarboxylase: cadA (SPUCDC_0315), ldcC (SPUCDC_0254).
2) Cadaverine => 5-Aminopentanal. Cadaverine + 2-Oxoglutarate <=> 5-Aminopentanal + L-Glutamate (R12214, EC 2.6.1.82). Catalysed by putrescine aminotransferase: oat (SPUCDC_3217).
3) 5-Aminopentanal => 5-Aminopentanoate. 5-Aminopentanal + NAD+ + H2O <=> 5-Aminopentanoate + NADH + H+ (R12215, EC 1.2.1.19). Catalysed by aminobutyraldehyde dehydrogenase: ydcW (SPUCDC_1408).
4) 5-Aminopentanoate <=> 5-Oxopentanoate. Reaction R02274. No gene is listed for this step.
5) 5-Oxopentanoate <=> Glutarate. 5-Oxopentanoate + NAD+ + H2O <=> Glutarate + NADH + H+ (R02401, EC 1.2.1.20). Catalysed by succinate-semialdehyde dehydrogenase / glutarate-semialdehyde dehydrogenase: gabD (SPUCDC_2771).
6) Glutarate + 2-Oxoglutarate => (S)-2-Hydroxyglutarate + Succinate. Glutarate + 2-Oxoglutarate + Oxygen <=> (S)-2-Hydroxyglutarate + Succinate + CO2 (R12216, EC 1.14.11.64). Catalysed by glutarate dioxygenase: SPUCDC_2769.
7) (S)-2-Hydroxyglutarate => 2-Oxoglutarate. Reaction R12217. No gene is listed for this step.

## Further reactions
Crotonoyl-CoA => (S)-3-Hydroxybutanoyl-CoA. (S)-3-Hydroxybutanoyl-CoA <=> Crotonoyl-CoA + H2O (R03026, EC 4.2.1.17). Catalysed by 3-hydroxyacyl-CoA dehydrogenase / enoyl-CoA hydratase / 3-hydroxybutyryl-CoA epimerase: yfcX (SPUCDC_0496); 3-hydroxyacyl-CoA dehydrogenase / enoyl-CoA hydratase / 3-hydroxybutyryl-CoA epimerase / enoyl-CoA isomerase: fadB (SPUCDC_3435).
(S)-3-Hydroxybutanoyl-CoA <=> Acetoacetyl-CoA. (S)-3-Hydroxybutanoyl-CoA + NAD+ <=> Acetoacetyl-CoA + NADH + H+ (R01975, EC 1.1.1.35). Catalysed by 3-hydroxyacyl-CoA dehydrogenase / enoyl-CoA hydratase / 3-hydroxybutyryl-CoA epimerase: yfcX; 3-hydroxyacyl-CoA dehydrogenase / enoyl-CoA hydratase / 3-hydroxybutyryl-CoA epimerase / enoyl-CoA isomerase: fadB.
Acetoacetyl-CoA => Acetyl-CoA. 2 Acetyl-CoA <=> CoA + Acetoacetyl-CoA (R00238, EC 2.3.1.9). Catalysed by acetyl-CoA C-acetyltransferase: yqeF (SPUCDC_3018).
2-Oxoadipate => (R)-2-Hydroxyglutarate. 2-Oxoadipate + Oxygen <=> (R)-2-Hydroxyglutarate + CO2 (R13011, EC 1.13.11.93). Catalysed by 2-oxoadipate dioxygenase/decarboxylase: SPUCDC_1439.
(R)-2-Hydroxyglutarate <=> 2-Oxoglutarate (R13036, EC 1.1.-.-). Catalysed by (R)-2-hydroxyglutarate dehydrogenase: ydiJ (SPUCDC_1182).
[Dihydrolipoyllysine-residue succinyltransferase] S-glutaryldihydrolipoyllysine => Glutaryl-CoA. Glutaryl-CoA + Enzyme N6-(dihydrolipoyl)lysine <=> CoA + [Dihydrolipoyllysine-residue succinyltransferase] S-glutaryldihydrolipoyllysine (R02571, EC 2.3.1.61). Catalysed by 2-oxoglutarate dehydrogenase E2 component (dihydrolipoamide succinyltransferase): sucB (SPUCDC_2224).
Enzyme N6-(dihydrolipoyl)lysine => Enzyme N6-(lipoyl)lysine. Enzyme N6-(dihydrolipoyl)lysine + NAD+ <=> Enzyme N6-(lipoyl)lysine + NADH + H+ (R07618, EC 1.8.1.4). Catalysed by dihydrolipoyl dehydrogenase: lpdA (SPUCDC_0166).
D-Lysine => Cadaverine. D-Lysine <=> Cadaverine + CO2 (R12305, EC 4.1.1.116). Catalysed by D-ornithine/D-lysine decarboxylase: SPUCDC_0525.
